One subsystem of Path2Models BMID000000142372, a genome-scale metabolic model of Staphylococcus aureus 08BA02176: 5 reactions and 4 genes.
The model assigns no subsystems; reactions are grouped by the KEGG pathway of their KEGG reaction, so a group may be only a fragment of its pathway. Arrows are two-way because the pipeline did not curate directions.

- glycerone phosphate ⇌ D-glyceraldehyde 3-phosphate in the intracellular. D-glyceraldehyde-3-phosphate aldose-ketose-isomerase (EC 5.3.1.1), encoded by C248_0865. KEGG R01015.
- H2O + 1D-myo-inositol 3-phosphate(2-) ⇌ myo-inositol + phosphate in the intracellular. 1D-myo-Inositol 3-phosphate phosphohydrolase (EC 3.1.3.25), encoded by C248_1134. KEGG R01187.
- H2O + 1D-myo-inositol 4-phosphate(2-) ⇌ myo-inositol + phosphate in the intracellular. 1D-myo-Inositol 4-phosphate phosphohydrolase (EC 3.1.3.25), encoded by C248_1134. KEGG R01186.
- H2O + 1D-myo-inositol 1-phosphate(2-) ⇌ myo-inositol + phosphate in the intracellular. 1D-myo-Inositol 1-phosphate phosphohydrolase (EC 3.1.3.25), encoded by C248_1134. KEGG R01185.
- H2O + a 1-phosphatidyl-1D-myo-inositol ⇌ 1,2-diacyl-sn-glycerol + 1D-myo-inositol 1-phosphate(2-) in the intracellular. 1-Phosphatidyl-D-myo-inositol inositolphosphohydrolase (EC 3.1.4.3, 4.6.1.13), encoded by C248_2026 or C248_0089. KEGG R03332.

Subsystem: Inositol phosphate metabolism